A KEGG organism pathway
Organism: Pediculus humanus corporis (human body louse) (Eukaryotes > Animals > Insects > other Insecta) (part 2 of 9)
Projected from a reference pathway through KEGG orthologs, so not all of it need apply to this organism.

Reaction sequence 5:
10. (S)-Malate <=> Oxaloacetate. (S)-Malate + NAD+ <=> Oxaloacetate + NADH + H+ (R00342, EC 1.1.1.37). Catalysed by malate dehydrogenase: Phum_PHUM084760, Phum_PHUM154200; malate dehydrogenase: Phum_PHUM065800, Phum_PHUM127890, Phum_PHUM339790, Phum_PHUM401560, Phum_PHUM590780.

Reaction sequence 6 (genes listed for only part of it):
1. 5-Phospho-alpha-D-ribose 1-diphosphate + L-Glutamine <=> 5-Phosphoribosylamine. 5-Phosphoribosylamine + Diphosphate + L-Glutamate <=> L-Glutamine + 5-Phospho-alpha-D-ribose 1-diphosphate + H2O (R01072, EC 2.4.2.14). Catalysed by amidophosphoribosyltransferase: Phum_PHUM430830.
2. 5-Phosphoribosylamine <=> 5'-Phosphoribosylglycinamide. ATP + 5-Phosphoribosylamine + Glycine <=> ADP + Orthophosphate + 5'-Phosphoribosylglycinamide (R04144, EC 6.3.4.13). Catalysed by phosphoribosylamine--glycine ligase / phosphoribosylglycinamide formyltransferase / phosphoribosylformylglycinamidine cyclo-ligase: Phum_PHUM292430.
3. 5'-Phosphoribosylglycinamide <=> 5'-Phosphoribosyl-N-formylglycinamide. 10-Formyltetrahydrofolate + 5'-Phosphoribosylglycinamide <=> Tetrahydrofolate + 5'-Phosphoribosyl-N-formylglycinamide (R04325, EC 2.1.2.2). Catalysed by phosphoribosylamine--glycine ligase / phosphoribosylglycinamide formyltransferase / phosphoribosylformylglycinamidine cyclo-ligase: Phum_PHUM292430.
4. 5'-Phosphoribosyl-N-formylglycinamide <=> 2-(Formamido)-N1-(5'-phosphoribosyl)acetamidine. ATP + 5'-Phosphoribosyl-N-formylglycinamide + L-Glutamine + H2O <=> ADP + Orthophosphate + 2-(Formamido)-N1-(5'-phosphoribosyl)acetamidine + L-Glutamate (R04463, EC 6.3.5.3). Catalysed by phosphoribosylformylglycinamidine synthase: Phum_PHUM009790.
5. 2-(Formamido)-N1-(5'-phosphoribosyl)acetamidine <=> Aminoimidazole ribotide. ATP + 2-(Formamido)-N1-(5'-phosphoribosyl)acetamidine <=> ADP + Orthophosphate + Aminoimidazole ribotide (R04208, EC 6.3.3.1). Catalysed by phosphoribosylamine--glycine ligase / phosphoribosylglycinamide formyltransferase / phosphoribosylformylglycinamidine cyclo-ligase: Phum_PHUM292430.
6. Aminoimidazole ribotide <=> 5-Carboxyamino-1-(5-phospho-D-ribosyl)imidazole. Reaction R07404. No gene is listed for this step.
7. 5-Carboxyamino-1-(5-phospho-D-ribosyl)imidazole <=> 1-(5-Phospho-D-ribosyl)-5-amino-4-imidazolecarboxylate. Reaction R07405. No gene is listed for this step.
  Alternative to steps 6-7: Aminoimidazole ribotide <=> 1-(5-Phospho-D-ribosyl)-5-amino-4-imidazolecarboxylate. 1-(5-Phospho-D-ribosyl)-5-amino-4-imidazolecarboxylate <=> Aminoimidazole ribotide + CO2 (R04209, EC 4.1.1.21). Catalysed by phosphoribosylaminoimidazole carboxylase / phosphoribosylaminoimidazole-succinocarboxamide synthase: Phum_PHUM430820.
8. 1-(5-Phospho-D-ribosyl)-5-amino-4-imidazolecarboxylate <=> 1-(5'-Phosphoribosyl)-5-amino-4-(N-succinocarboxamide)-imidazole. ATP + 1-(5-Phospho-D-ribosyl)-5-amino-4-imidazolecarboxylate + L-Aspartate <=> ADP + Orthophosphate + 1-(5'-Phosphoribosyl)-5-amino-4-(N-succinocarboxamide)-imidazole (R04591, EC 6.3.2.6). Catalysed by phosphoribosylaminoimidazole carboxylase / phosphoribosylaminoimidazole-succinocarboxamide synthase: Phum_PHUM430820.
9. 1-(5'-Phosphoribosyl)-5-amino-4-(N-succinocarboxamide)-imidazole <=> 1-(5'-Phosphoribosyl)-5-amino-4-imidazolecarboxamide. 1-(5'-Phosphoribosyl)-5-amino-4-(N-succinocarboxamide)-imidazole <=> Fumarate + 1-(5'-Phosphoribosyl)-5-amino-4-imidazolecarboxamide (R04559, EC 4.3.2.2). Catalysed by adenylosuccinate lyase: Phum_PHUM009770.
10. 1-(5'-Phosphoribosyl)-5-amino-4-imidazolecarboxamide <=> 1-(5'-Phosphoribosyl)-5-formamido-4-imidazolecarboxamide. 10-Formyltetrahydrofolate + 1-(5'-Phosphoribosyl)-5-amino-4-imidazolecarboxamide <=> Tetrahydrofolate + 1-(5'-Phosphoribosyl)-5-formamido-4-imidazolecarboxamide (R04560, EC 2.1.2.3). Catalysed by phosphoribosylaminoimidazolecarboxamide formyltransferase / IMP cyclohydrolase: Phum_PHUM009650.
11. 1-(5'-Phosphoribosyl)-5-formamido-4-imidazolecarboxamide <=> IMP. IMP + H2O <=> 1-(5'-Phosphoribosyl)-5-formamido-4-imidazolecarboxamide (R01127, EC 3.5.4.10). Catalysed by phosphoribosylaminoimidazolecarboxamide formyltransferase / IMP cyclohydrolase: Phum_PHUM009650.

Reaction sequence 7:
1. L-Lysine <=> N6-(L-1,3-Dicarboxypropyl)-L-lysine. N6-(L-1,3-Dicarboxypropyl)-L-lysine + NADP+ + H2O <=> L-Lysine + 2-Oxoglutarate + NADPH + H+ (R00716, EC 1.5.1.8). Catalysed by alpha-aminoadipic semialdehyde synthase: Phum_PHUM016080.
2. N6-(L-1,3-Dicarboxypropyl)-L-lysine <=> L-2-Aminoadipate 6-semialdehyde. N6-(L-1,3-Dicarboxypropyl)-L-lysine + NAD+ + H2O <=> L-Glutamate + L-2-Aminoadipate 6-semialdehyde + NADH + H+ (R02313, EC 1.5.1.9). Catalysed by alpha-aminoadipic semialdehyde synthase: Phum_PHUM016080.
3. L-2-Aminoadipate 6-semialdehyde <=> L-2-Aminoadipate. L-2-Aminoadipate 6-semialdehyde + NAD+ + H2O <=> L-2-Aminoadipate + NADH + H+ (R03102, EC 1.2.1.31). Catalysed by aldehyde dehydrogenase family 7 member A1: Phum_PHUM233600. Alternatively: L-2-Aminoadipate 6-semialdehyde + NADP+ + H2O <=> L-2-Aminoadipate + NADPH + H+ (R03103, EC 1.2.1.31). Catalysed by aldehyde dehydrogenase family 7 member A1: Phum_PHUM233600.
4. L-2-Aminoadipate <=> 2-Oxoadipate. L-2-Aminoadipate + 2-Oxoglutarate <=> 2-Oxoadipate + L-Glutamate (R01939, EC 2.6.1.39). Catalysed by kynurenine/2-aminoadipate aminotransferase: Phum_PHUM007560.
5. 2-Oxoadipate + Enzyme N6-(lipoyl)lysine => [Dihydrolipoyllysine-residue succinyltransferase] S-glutaryldihydrolipoyllysine. 2-Oxoadipate + Enzyme N6-(lipoyl)lysine <=> [Dihydrolipoyllysine-residue succinyltransferase] S-glutaryldihydrolipoyllysine + CO2 (R01940, EC 1.2.4.-). Catalysed by 2-oxoadipate dehydrogenase E1 component: Phum_PHUM315960. Alternatively: 2-Oxoadipate + Thiamin diphosphate <=> 4-Carboxy-1-hydroxybutyryl-ThPP + CO2 (R13166, EC 1.2.4.-). Catalysed by 2-oxoadipate dehydrogenase E1 component: Phum_PHUM315960. Then: 4-Carboxy-1-hydroxybutyryl-ThPP + Enzyme N6-(lipoyl)lysine <=> [Dihydrolipoyllysine-residue succinyltransferase] S-glutaryldihydrolipoyllysine + Thiamin diphosphate (R13167, EC 1.2.4.-). Catalysed by 2-oxoadipate dehydrogenase E1 component: Phum_PHUM315960.
6. [Dihydrolipoyllysine-residue succinyltransferase] S-glutaryldihydrolipoyllysine => Glutaryl-CoA. Glutaryl-CoA + Enzyme N6-(dihydrolipoyl)lysine <=> CoA + [Dihydrolipoyllysine-residue succinyltransferase] S-glutaryldihydrolipoyllysine (R02571, EC 2.3.1.61). Catalysed by 2-oxoglutarate dehydrogenase E2 component (dihydrolipoamide succinyltransferase): Phum_PHUM514810.
  Alternative to steps 5-6: 2-Oxoadipate <=> Glutaryl-CoA. 2-Oxoadipate + CoA + NAD+ <=> Glutaryl-CoA + CO2 + NADH + H+ (R01933, EC 1.2.1.-). Catalysed by dihydrolipoyl dehydrogenase: Phum_PHUM336850; 2-oxoglutarate dehydrogenase E2 component (dihydrolipoamide succinyltransferase): Phum_PHUM514810; 2-oxoadipate dehydrogenase E1 component: Phum_PHUM315960.
7. New starting compound: Enzyme N6-(dihydrolipoyl)lysine <=> Enzyme N6-(lipoyl)lysine. Reaction R07618 (Phum_PHUM336850), as in step 6 of reaction sequence 5.
8. From the product of step 6: Glutaryl-CoA <=> Crotonoyl-CoA. Glutaryl-CoA + Electron-transferring flavoprotein <=> Crotonoyl-CoA + Reduced electron-transferring flavoprotein + CO2 (R02488, EC 1.3.8.6). Catalysed by glutaryl-CoA dehydrogenase: Phum_PHUM242980.
9. Crotonoyl-CoA <=> (S)-3-Hydroxybutanoyl-CoA. Reaction R03026 (Phum_PHUM328140, Phum_PHUM238600), as in step 26 of reaction sequence 2.
10. (S)-3-Hydroxybutanoyl-CoA <=> Acetoacetyl-CoA. Reaction R01975 (Phum_PHUM268940), as in step 27 of reaction sequence 2.

Reaction sequence 8:
1. alpha-D-Glucose <=> alpha-D-Glucose 6-phosphate. ATP + alpha-D-Glucose <=> ADP + alpha-D-Glucose 6-phosphate (R01786, EC 2.7.1.1). Catalysed by hexokinase: Phum_PHUM419880, Phum_PHUM424370, Phum_PHUM617490.
2. alpha-D-Glucose 6-phosphate <=> D-Fructose 6-phosphate (R13199, EC 5.3.1.9). Catalysed by glucose-6-phosphate isomerase: Phum_PHUM227950.
3. D-Fructose 6-phosphate <=> D-Fructose 1,6-bisphosphate. ATP + D-Fructose 6-phosphate <=> ADP + D-Fructose 1,6-bisphosphate (R00756, EC 2.7.1.11). Catalysed by 6-phosphofructokinase 1: Phum_PHUM615880.
4. D-Fructose 1,6-bisphosphate <=> Glycerone phosphate + D-Glyceraldehyde 3-phosphate (R01068, EC 4.1.2.13). Catalysed by fructose-bisphosphate aldolase, class I: Phum_PHUM609020.
5. Glycerone phosphate <=> D-Glyceraldehyde 3-phosphate. D-Glyceraldehyde 3-phosphate <=> Glycerone phosphate (R01015, EC 5.3.1.1). Catalysed by triosephosphate isomerase (TIM): Phum_PHUM247280.
6. D-Glyceraldehyde 3-phosphate <=> 3-Phospho-D-glyceroyl phosphate. D-Glyceraldehyde 3-phosphate + Orthophosphate + NAD+ <=> 3-Phospho-D-glyceroyl phosphate + NADH + H+ (R01061, EC 1.2.1.12). Catalysed by glyceraldehyde 3-phosphate dehydrogenase (phosphorylating): Phum_PHUM128020.
7. 3-Phospho-D-glyceroyl phosphate <=> 3-Phospho-D-glycerate. ATP + 3-Phospho-D-glycerate <=> ADP + 3-Phospho-D-glyceroyl phosphate (R01512, EC 2.7.2.3). Catalysed by phosphoglycerate kinase: Phum_PHUM368610.
8. 3-Phospho-D-glycerate <=> 2-Phospho-D-glycerate. 2-Phospho-D-glycerate <=> 3-Phospho-D-glycerate (R01518, EC 5.4.2.11). Catalysed by 2,3-bisphosphoglycerate-dependent phosphoglycerate mutase: Phum_PHUM335510.
9. 2-Phospho-D-glycerate <=> Phosphoenolpyruvate. 2-Phospho-D-glycerate <=> Phosphoenolpyruvate + H2O (R00658, EC 4.2.1.11). Catalysed by enolase 1/2/3: Phum_PHUM466290.
10. Phosphoenolpyruvate <=> Pyruvate. ATP + Pyruvate <=> ADP + Phosphoenolpyruvate (R00200, EC 2.7.1.40). Catalysed by pyruvate kinase: Phum_PHUM040970, Phum_PHUM522260.

Reaction sequence 9:
1. L-Leucine <=> 4-Methyl-2-oxopentanoate. L-Leucine + 2-Oxoglutarate <=> 4-Methyl-2-oxopentanoate + L-Glutamate (R01090, EC 2.6.1.42). Catalysed by branched-chain amino acid aminotransferase: Phum_PHUM008320.
2. 4-Methyl-2-oxopentanoate + Enzyme N6-(lipoyl)lysine => [Dihydrolipoyllysine-residue (2-methylpropanoyl)transferase] S-(3-methylbutanoyl)dihydrolipoyllysine. 4-Methyl-2-oxopentanoate + Thiamin diphosphate <=> 3-Methyl-1-hydroxybutyl-ThPP + CO2 (R07601, EC 1.2.4.4). Catalysed by 2-oxoisovalerate dehydrogenase E1 component subunit alpha: Phum_PHUM517320; 2-oxoisovalerate dehydrogenase E1 component subunit beta: Phum_PHUM578670. Then: 3-Methyl-1-hydroxybutyl-ThPP + Enzyme N6-(lipoyl)lysine <=> [Dihydrolipoyllysine-residue (2-methylpropanoyl)transferase] S-(3-methylbutanoyl)dihydrolipoyllysine + Thiamin diphosphate (R07602, EC 1.2.4.4). Catalysed by 2-oxoisovalerate dehydrogenase E1 component subunit alpha: Phum_PHUM517320; 2-oxoisovalerate dehydrogenase E1 component subunit beta: Phum_PHUM578670.
3. [Dihydrolipoyllysine-residue (2-methylpropanoyl)transferase] S-(3-methylbutanoyl)dihydrolipoyllysine <=> 3-Methylbutanoyl-CoA + Enzyme N6-(dihydrolipoyl)lysine. 3-Methylbutanoyl-CoA + Enzyme N6-(dihydrolipoyl)lysine <=> CoA + [Dihydrolipoyllysine-residue (2-methylpropanoyl)transferase] S-(3-methylbutanoyl)dihydrolipoyllysine (R04097, EC 2.3.1.168). Catalysed by 2-oxoisovalerate dehydrogenase E2 component (dihydrolipoyl transacylase): Phum_PHUM029160.
4. Enzyme N6-(dihydrolipoyl)lysine <=> Enzyme N6-(lipoyl)lysine. Reaction R07618 (Phum_PHUM336850), as in step 6 of reaction sequence 5.
5. From the product of step 3: 3-Methylbutanoyl-CoA <=> 3-Methylcrotonyl-CoA. 3-Methylbutanoyl-CoA + FAD <=> 3-Methylcrotonyl-CoA + FADH2 (R04095, EC 1.3.8.4, 1.3.8.7). Catalysed by acyl-CoA dehydrogenase: Phum_PHUM475870; isovaleryl-CoA dehydrogenase: Phum_PHUM601240.
6. 3-Methylcrotonyl-CoA <=> 3-Methylglutaconyl-CoA. ATP + 3-Methylcrotonyl-CoA + HCO3- <=> ADP + Orthophosphate + 3-Methylglutaconyl-CoA (R04138, EC 6.4.1.4). Catalysed by 3-methylcrotonyl-CoA carboxylase alpha subunit: Phum_PHUM076420; 3-methylcrotonyl-CoA carboxylase beta subunit: Phum_PHUM225970.
7. 3-Methylglutaconyl-CoA <=> (S)-3-Hydroxy-3-methylglutaryl-CoA. (S)-3-Hydroxy-3-methylglutaryl-CoA <=> 3-Methylglutaconyl-CoA + H2O (R02085, EC 4.2.1.18). Catalysed by methylglutaconyl-CoA hydratase: Phum_PHUM429770.
8. (S)-3-Hydroxy-3-methylglutaryl-CoA <=> Acetoacetate. (S)-3-Hydroxy-3-methylglutaryl-CoA <=> Acetyl-CoA + Acetoacetate (R01360, EC 4.1.3.4). Catalysed by hydroxymethylglutaryl-CoA lyase: Phum_PHUM454550.

Reaction sequence 10:
1. Oxaloacetate <=> Phosphoenolpyruvate. GTP + Oxaloacetate <=> GDP + Phosphoenolpyruvate + CO2 (R00431, EC 4.1.1.32). Catalysed by phosphoenolpyruvate carboxykinase (GTP): Phum_PHUM368600. Alternatively: ITP + Oxaloacetate <=> IDP + Phosphoenolpyruvate + CO2 (R00726, EC 4.1.1.32). Catalysed by phosphoenolpyruvate carboxykinase (GTP): Phum_PHUM368600.
2. Phosphoenolpyruvate <=> 2-Phospho-D-glycerate. Reaction R00658 (Phum_PHUM466290), as in step 9 of reaction sequence 8.
3. 2-Phospho-D-glycerate <=> 3-Phospho-D-glycerate. Reaction R01518 (Phum_PHUM335510), as in step 8 of reaction sequence 8.
4. 3-Phospho-D-glycerate <=> 3-Phospho-D-glyceroyl phosphate. Reaction R01512 (Phum_PHUM368610), as in step 7 of reaction sequence 8.
5. 3-Phospho-D-glyceroyl phosphate <=> D-Glyceraldehyde 3-phosphate. Reaction R01061 (Phum_PHUM128020), as in step 6 of reaction sequence 8.
6. D-Glyceraldehyde 3-phosphate <=> Glycerone phosphate. Reaction R01015 (Phum_PHUM247280), as in step 5 of reaction sequence 8.
7. Glycerone phosphate + D-Glyceraldehyde 3-phosphate <=> D-Fructose 1,6-bisphosphate. Reaction R01068 (Phum_PHUM609020), as in step 4 of reaction sequence 8.
8. D-Fructose 1,6-bisphosphate <=> D-Fructose 6-phosphate. D-Fructose 1,6-bisphosphate + H2O <=> D-Fructose 6-phosphate + Orthophosphate (R00762, EC 3.1.3.11). Catalysed by fructose-1,6-bisphosphatase I: Phum_PHUM399520.

Reaction sequence 11:
1. AMP <=> IMP. AMP + H2O <=> IMP + Ammonia (R00181, EC 3.5.4.6). Catalysed by AMP deaminase: Phum_PHUM169960, Phum_PHUM334430.
2. IMP <=> Inosine. IMP + H2O <=> Inosine + Orthophosphate (R01126, EC 3.1.3.5). Catalysed by 5'-nucleotidase: Phum_PHUM227090, Phum_PHUM228730; 5'-nucleotidase: Phum_PHUM106700.
3. From the substrate of step 1: AMP <=> Adenosine. AMP + H2O <=> Adenosine + Orthophosphate (R00183, EC 3.1.3.5). Catalysed by 5'-nucleotidase: Phum_PHUM227090, Phum_PHUM228730; 5'-nucleotidase: Phum_PHUM106700.
4. Adenosine <=> Inosine. Adenosine + H2O <=> Inosine + Ammonia (R01560, EC 3.5.4.4). Catalysed by adenosine deaminase: Phum_PHUM124930.
5. Inosine <=> Hypoxanthine. Inosine + Orthophosphate <=> Hypoxanthine + alpha-D-Ribose 1-phosphate (R01863, EC 2.4.2.1). Catalysed by purine-nucleoside phosphorylase: Phum_PHUM305900.
6. Hypoxanthine <=> Xanthine. Hypoxanthine + NAD+ + H2O <=> Xanthine + NADH + H+ (R01768, EC 1.17.1.4). Catalysed by xanthine dehydrogenase/oxidase: Phum_PHUM299090. Alternatively: Hypoxanthine + Oxygen + H2O <=> Xanthine + Hydrogen peroxide (R01769, EC 1.17.3.2). Catalysed by xanthine dehydrogenase/oxidase: Phum_PHUM299090.
7. Xanthine <=> Urate. Xanthine + NAD+ + H2O <=> Urate + NADH + H+ (R02103, EC 1.17.1.4). Catalysed by xanthine dehydrogenase/oxidase: Phum_PHUM299090. Alternatively: Xanthine + H2O + Oxygen <=> Urate + Hydrogen peroxide (R02107, EC 1.17.3.2). Catalysed by xanthine dehydrogenase/oxidase: Phum_PHUM299090.

Reaction sequence 12:
1. ADP <=> dADP. dADP + Thioredoxin disulfide + H2O <=> Thioredoxin + ADP (R02017, EC 1.17.4.1). Catalysed by ribonucleoside-diphosphate reductase subunit M1: Phum_PHUM350970; ribonucleoside-diphosphate reductase subunit M2: Phum_PHUM293080.
2. dADP <=> dATP. ATP + dADP <=> ADP + dATP (R01137, EC 2.7.4.6). Catalysed by nucleoside-diphosphate kinase: Phum_PHUM002520, Phum_PHUM126160, Phum_PHUM280110, Phum_PHUM280220; adenylate/nucleoside-diphosphate kinase: Phum_PHUM115040.
3. New starting compound: GDP <=> dGDP. dGDP + Thioredoxin disulfide + H2O <=> GDP + Thioredoxin (R02019, EC 1.17.4.1). Catalysed by ribonucleoside-diphosphate reductase subunit M1: Phum_PHUM350970; ribonucleoside-diphosphate reductase subunit M2: Phum_PHUM293080.
4. dGDP <=> dGTP. ATP + dGDP <=> ADP + dGTP (R01857, EC 2.7.4.6). Catalysed by nucleoside-diphosphate kinase: Phum_PHUM002520, Phum_PHUM126160, Phum_PHUM280110, Phum_PHUM280220; adenylate/nucleoside-diphosphate kinase: Phum_PHUM115040.
5. New starting compound: CDP <=> dCDP. dCDP + Thioredoxin disulfide + H2O <=> Thioredoxin + CDP (R02024, EC 1.17.4.1). Catalysed by ribonucleoside-diphosphate reductase subunit M1: Phum_PHUM350970; ribonucleoside-diphosphate reductase subunit M2: Phum_PHUM293080.
6. dCDP <=> dCTP. ATP + dCDP <=> ADP + dCTP (R02326, EC 2.7.4.6). Catalysed by nucleoside-diphosphate kinase: Phum_PHUM002520, Phum_PHUM126160, Phum_PHUM280110, Phum_PHUM280220; adenylate/nucleoside-diphosphate kinase: Phum_PHUM115040.
7. New starting compound: UDP <=> dUDP. dUDP + Thioredoxin disulfide + H2O <=> Thioredoxin + UDP (R02018, EC 1.17.4.1). Catalysed by ribonucleoside-diphosphate reductase subunit M1: Phum_PHUM350970; ribonucleoside-diphosphate reductase subunit M2: Phum_PHUM293080.
8. dUDP <=> dUTP. ATP + dUDP <=> ADP + dUTP (R02331, EC 2.7.4.6). Catalysed by nucleoside-diphosphate kinase: Phum_PHUM002520, Phum_PHUM126160, Phum_PHUM280110, Phum_PHUM280220; adenylate/nucleoside-diphosphate kinase: Phum_PHUM115040.

Reaction sequence 13 (genes listed for only part of it):
1. UDP-glucose <=> UDP-glucuronate. UDP-glucose + H2O + 2 NAD+ <=> UDP-glucuronate + 2 NADH + 2 H+ (R00286, EC 1.1.1.22). Catalysed by UDPglucose 6-dehydrogenase: Phum_PHUM527160.
2. UDP-glucuronate <=> beta-D-Glucuronoside. UDP-glucuronate + ROH <=> UDP + beta-D-Glucuronoside (R01383, EC 2.4.1.17). Catalysed by glucuronosyltransferase: Phum_PHUM177490, Phum_PHUM296780.
3. beta-D-Glucuronoside <=> D-Glucuronate. H2O + beta-D-Glucuronoside <=> D-Glucuronate + Alcohol (R01478, EC 3.2.1.31). Catalysed by beta-glucuronidase: Phum_PHUM438970.
4. D-Glucuronate <=> L-Gulonate. L-Gulonate + NADP+ <=> D-Glucuronate + NADPH + H+ (R01481, EC 1.1.1.2). Catalysed by alcohol dehydrogenase (NADP+): Phum_PHUM420690.
5. L-Gulonate <=> 3-Dehydro-L-gulonate. L-Gulonate + NAD+ <=> 3-Dehydro-L-gulonate + NADH + H+ (R02640, EC 1.1.1.45). Catalysed by L-gulonate 3-dehydrogenase: Phum_PHUM424710.
6. 3-Dehydro-L-gulonate <=> L-Xylulose. Reaction R01905. No gene is listed for this step.
7. L-Xylulose <=> Xylitol. Xylitol + NADP+ <=> L-Xylulose + NADPH + H+ (R01904, EC 1.1.1.10). Catalysed by L-xylulose reductase: Phum_PHUM055310.
8. Xylitol <=> D-Xylulose. Xylitol + NAD+ <=> D-Xylulose + NADH + H+ (R01896, EC 1.1.1.14). Catalysed by L-iditol 2-dehydrogenase: Phum_PHUM242730.
9. D-Xylulose <=> D-Xylulose 5-phosphate. ATP + D-Xylulose <=> ADP + D-Xylulose 5-phosphate (R01639, EC 2.7.1.17). Catalysed by xylulokinase: Phum_PHUM245020.

Reaction sequence 14 (genes listed for only part of it):
1. Heparan sulfate <=> (GlcA)2 (GlcN)1 (GlcNAc)1 (LIdoA)1 (S)4. Heparan sulfate + H2O <=> Heparan sulfate + G13034 (R07811, EC 3.2.1.166). Catalysed by heparanase: Phum_PHUM168420.
2. (GlcA)2 (GlcN)1 (GlcNAc)1 (LIdoA)1 (S)4 <=> (GlcA)2 (GlcN)1 (GlcNAc)1 (LIdoA)1 (S)3. G13034 + H2O <=> G13035 + Sulfate (R07812, EC 3.1.6.13). Catalysed by iduronate 2-sulfatase: Phum_PHUM557360.
3. (GlcA)2 (GlcN)1 (GlcNAc)1 (LIdoA)1 (S)3 <=> (GlcA)2 (GlcN)1 (GlcNAc)1 (S)3. G13035 + H2O <=> G13036 + L-Iduronic acid (R07813, EC 3.2.1.76). Catalysed by L-iduronidase: Phum_PHUM353480.
4. (GlcA)2 (GlcN)1 (GlcNAc)1 (S)3 <=> (GlcA)2 (GlcN)1 (GlcNAc)1 (S)2. G13036 + H2O <=> G13037 + Sulfate (R07814, EC 3.10.1.1). Catalysed by N-sulfoglucosamine sulfohydrolase: Phum_PHUM328420.
5. (GlcA)2 (GlcN)1 (GlcNAc)1 (S)2 <=> (GlcA)2 (GlcNAc)2 (S)2. Acetyl-CoA + G13037 <=> CoA + G13038 (R07815, EC 2.3.1.78). Catalysed by heparan-alpha-glucosaminide N-acetyltransferase: Phum_PHUM127270, Phum_PHUM535950.
6. (GlcA)2 (GlcNAc)2 (S)2 <=> (GlcA)2 (GlcNAc)1 (S)2. G13038 + H2O <=> G13039 + N-Acetyl-D-glucosamine (R07816, EC 3.2.1.50). Catalysed by alpha-N-acetylglucosaminidase: Phum_PHUM256940.
7. (GlcA)2 (GlcNAc)1 (S)2 <=> (GlcA)2 (GlcNAc)1 (S)1. Reaction R07817. No gene is listed for this step.
8. (GlcA)2 (GlcNAc)1 (S)1 <=> (GlcA)1 (GlcNAc)1 (S)1. G13040 + H2O <=> G09660 + D-Glucuronate (R07818, EC 3.2.1.31). Catalysed by beta-glucuronidase: Phum_PHUM438970.
9. (GlcA)1 (GlcNAc)1 (S)1 <=> (GlcA)1 (GlcNAc)1. G09660 + H2O <=> G02632 + Sulfate (R07819, EC 3.1.6.14). Catalysed by N-acetylglucosamine-6-sulfatase: Phum_PHUM362030.

Reaction sequence 15:
1. (6Z,9Z,12Z,15Z,18Z,21Z)-Tetracosahexaenoyl-CoA => (2E,6Z,9Z,12Z,15Z,18Z,21Z)-Tetracosaheptaenoyl-CoA. (6Z,9Z,12Z,15Z,18Z,21Z)-Tetracosahexaenoyl-CoA + Oxygen <=> (2E,6Z,9Z,12Z,15Z,18Z,21Z)-Tetracosaheptaenoyl-CoA + Hydrogen peroxide (R07934, EC 1.3.3.6). Catalysed by acyl-CoA oxidase: Phum_PHUM320080, Phum_PHUM320090, Phum_PHUM617660.
2. (2E,6Z,9Z,12Z,15Z,18Z,21Z)-Tetracosaheptaenoyl-CoA => (3R,6Z,9Z,12Z,15Z,18Z,21Z)-3-Hydroxytetracosahexaenoyl-CoA. (3R,6Z,9Z,12Z,15Z,18Z,21Z)-3-Hydroxytetracosahexaenoyl-CoA <=> (2E,6Z,9Z,12Z,15Z,18Z,21Z)-Tetracosaheptaenoyl-CoA + H2O (R07935, EC 4.2.1.119). Catalysed by (3R)-3-hydroxyacyl-CoA dehydrogenase / 3a,7a,12a-trihydroxy-5b-cholest-24-enoyl-CoA hydratase / enoyl-CoA hydratase 2: Phum_PHUM414590.
3. (3R,6Z,9Z,12Z,15Z,18Z,21Z)-3-Hydroxytetracosahexaenoyl-CoA => (6Z,9Z,12Z,15Z,18Z,21Z)-3-Oxotetracosahexaenoyl-CoA. (3R,6Z,9Z,12Z,15Z,18Z,21Z)-3-Hydroxytetracosahexaenoyl-CoA + NAD+ <=> (6Z,9Z,12Z,15Z,18Z,21Z)-3-Oxotetracosahexaenoyl-CoA + NADH + H+ (R07936, EC 1.1.1.-). Catalysed by (3R)-3-hydroxyacyl-CoA dehydrogenase / 3a,7a,12a-trihydroxy-5b-cholest-24-enoyl-CoA hydratase / enoyl-CoA hydratase 2: Phum_PHUM414590.
4. (6Z,9Z,12Z,15Z,18Z,21Z)-3-Oxotetracosahexaenoyl-CoA => (4Z,7Z,10Z,13Z,16Z,19Z)-Docosahexaenoyl-CoA. (4Z,7Z,10Z,13Z,16Z,19Z)-Docosahexaenoyl-CoA + Acetyl-CoA <=> CoA + (6Z,9Z,12Z,15Z,18Z,21Z)-3-Oxotetracosahexaenoyl-CoA (R07937, EC 2.3.1.176). Catalysed by sterol carrier protein 2: Phum_PHUM035680.
5. New starting compound: (6Z,9Z,12Z,15Z,18Z)-Tetracosapentaenoyl-CoA => (2E,6Z,9Z,12Z,15Z,18Z)-Tetracosahexaenoyl-CoA. (6Z,9Z,12Z,15Z,18Z)-Tetracosapentaenoyl-CoA + Oxygen <=> (2E,6Z,9Z,12Z,15Z,18Z)-Tetracosahexaenoyl-CoA + Hydrogen peroxide (R07950, EC 1.3.3.6). Catalysed by acyl-CoA oxidase: Phum_PHUM320080, Phum_PHUM320090, Phum_PHUM617660.
6. (2E,6Z,9Z,12Z,15Z,18Z)-Tetracosahexaenoyl-CoA => (3R,6Z,9Z,12Z,15Z,18Z)-3-Hydroxytetracosapentaenoyl-CoA. (3R,6Z,9Z,12Z,15Z,18Z)-3-Hydroxytetracosapentaenoyl-CoA <=> (2E,6Z,9Z,12Z,15Z,18Z)-Tetracosahexaenoyl-CoA + H2O (R07951, EC 4.2.1.119). Catalysed by (3R)-3-hydroxyacyl-CoA dehydrogenase / 3a,7a,12a-trihydroxy-5b-cholest-24-enoyl-CoA hydratase / enoyl-CoA hydratase 2: Phum_PHUM414590.
7. (3R,6Z,9Z,12Z,15Z,18Z)-3-Hydroxytetracosapentaenoyl-CoA => (6Z,9Z,12Z,15Z,18Z)-3-Oxotetracosapentaenoyl-CoA. (3R,6Z,9Z,12Z,15Z,18Z)-3-Hydroxytetracosapentaenoyl-CoA + NAD+ <=> (6Z,9Z,12Z,15Z,18Z)-3-Oxotetracosapentaenoyl-CoA + NADH + H+ (R07952, EC 1.1.1.-). Catalysed by (3R)-3-hydroxyacyl-CoA dehydrogenase / 3a,7a,12a-trihydroxy-5b-cholest-24-enoyl-CoA hydratase / enoyl-CoA hydratase 2: Phum_PHUM414590.
8. (6Z,9Z,12Z,15Z,18Z)-3-Oxotetracosapentaenoyl-CoA => (4Z,7Z,10Z,13Z,16Z)-Docosapentaenoyl-CoA. (4Z,7Z,10Z,13Z,16Z)-Docosapentaenoyl-CoA + Acetyl-CoA <=> CoA + (6Z,9Z,12Z,15Z,18Z)-3-Oxotetracosapentaenoyl-CoA (R07953, EC 2.3.1.176). Catalysed by sterol carrier protein 2: Phum_PHUM035680.

Reaction sequence 16:
1. Glycine <=> 5-Aminolevulinate. Succinyl-CoA + Glycine <=> 5-Aminolevulinate + CoA + CO2 (R00830, EC 2.3.1.37). Catalysed by 5-aminolevulinate synthase: Phum_PHUM297900.
2. 5-Aminolevulinate <=> Porphobilinogen. 2 5-Aminolevulinate <=> Porphobilinogen + 2 H2O (R00036, EC 4.2.1.24). Catalysed by porphobilinogen synthase: Phum_PHUM212940.
3. Porphobilinogen <=> Hydroxymethylbilane. 4 Porphobilinogen + H2O <=> Hydroxymethylbilane + 4 Ammonia (R00084, EC 2.5.1.61). Catalysed by hydroxymethylbilane synthase: Phum_PHUM375690.
4. Hydroxymethylbilane <=> Uroporphyrinogen III. Hydroxymethylbilane <=> Uroporphyrinogen III + H2O (R03165, EC 4.2.1.75). Catalysed by uroporphyrinogen-III synthase: Phum_PHUM066550.
5. Uroporphyrinogen III <=> Coproporphyrinogen III. Uroporphyrinogen III <=> Coproporphyrinogen III + 4 CO2 (R03197, EC 4.1.1.37). Catalysed by uroporphyrinogen decarboxylase: Phum_PHUM523100.
6. Coproporphyrinogen III <=> Protoporphyrinogen IX. Coproporphyrinogen III + Oxygen <=> Protoporphyrinogen IX + 2 CO2 + 2 H2O (R03220, EC 1.3.3.3). Catalysed by coproporphyrinogen III oxidase: Phum_PHUM212330.
7. Protoporphyrinogen IX <=> Protoporphyrin. Protoporphyrinogen IX + 3 Oxygen <=> Protoporphyrin + 3 Hydrogen peroxide (R03222, EC 1.3.3.4). Catalysed by protoporphyrinogen/coproporphyrinogen III oxidase: Phum_PHUM221310.
8. Protoporphyrin <=> Heme. Protoporphyrin + Fe2+ <=> Heme + 2 H+ (R00310, EC 4.98.1.1). Catalysed by protoporphyrin/coproporphyrin ferrochelatase: Phum_PHUM516240.

Reaction sequence 17 (genes listed for only part of it):
1. 4-Hydroxybenzoate + all-trans-Polyprenyl diphosphate <=> 4-Hydroxy-3-polyprenylbenzoate. all-trans-Polyprenyl diphosphate + 4-Hydroxybenzoate <=> 4-Hydroxy-3-polyprenylbenzoate + Diphosphate (R05000, EC 2.5.1.39). Catalysed by 4-hydroxybenzoate polyprenyltransferase: Phum_PHUM588780.
2. 4-Hydroxy-3-polyprenylbenzoate <=> 3,4-Dihydroxy-5-polyprenylbenzoate. 4-Hydroxy-3-polyprenylbenzoate + 2 Reduced [2Fe-2S] ferredoxin + Oxygen + 2 H+ <=> 3,4-Dihydroxy-5-polyprenylbenzoate + 2 Oxidized [2Fe-2S] ferredoxin + H2O (R08770, EC 1.14.15.45). Catalysed by 4-hydroxy-3-polyprenylbenzoate 5-hydroxylase / 2-methoxy-6-polyprenylphenol 4-hydroxylase: Phum_PHUM546620.
3. 3,4-Dihydroxy-5-polyprenylbenzoate <=> 3-Methoxy-4-hydroxy-5-polyprenylbenzoate. 3,4-Dihydroxy-5-polyprenylbenzoate + S-Adenosyl-L-methionine <=> 3-Methoxy-4-hydroxy-5-polyprenylbenzoate + S-Adenosyl-L-homocysteine (R08771, EC 2.1.1.114). Catalysed by polyprenyldihydroxybenzoate methyltransferase / 3-demethylubiquinol 3-O-methyltransferase: Phum_PHUM106910.
4. 3-Methoxy-4-hydroxy-5-polyprenylbenzoate <=> 2-Polyprenyl-6-methoxyphenol. 3-Methoxy-4-hydroxy-5-polyprenylbenzoate <=> 2-Polyprenyl-6-methoxyphenol + CO2 (R08772, EC 4.1.1.130). Catalysed by 4-hydroxy-3-methoxy-5-polyprenylbenzoate decarboxylase: Phum_PHUM426080.
5. 2-Polyprenyl-6-methoxyphenol <=> 2-Methoxy-6-all-trans-polyprenyl-1,4-benzoquinol. 2-Polyprenyl-6-methoxyphenol + 2 Reduced [2Fe-2S] ferredoxin + Oxygen + 2 H+ <=> 2-Methoxy-6-all-trans-polyprenyl-1,4-benzoquinol + 2 Oxidized [2Fe-2S] ferredoxin + H2O (R13426, EC 1.14.15.46). Catalysed by 4-hydroxy-3-polyprenylbenzoate 5-hydroxylase / 2-methoxy-6-polyprenylphenol 4-hydroxylase: Phum_PHUM546620.
6. 2-Methoxy-6-all-trans-polyprenyl-1,4-benzoquinol <=> 5-Methoxy-2-methyl-3-(all-trans-polyprenyl)benzene-1,4-diol. S-Adenosyl-L-methionine + 2-Methoxy-6-all-trans-polyprenyl-1,4-benzoquinol <=> S-Adenosyl-L-homocysteine + 5-Methoxy-2-methyl-3-(all-trans-polyprenyl)benzene-1,4-diol (R09737, EC 2.1.1.201). Catalysed by 2-methoxy-6-polyprenyl-1,4-benzoquinol methylase: Phum_PHUM608900.
7. 5-Methoxy-2-methyl-3-(all-trans-polyprenyl)benzene-1,4-diol => 2-Polyprenyl-3-methyl-6-methoxy-1,4-benzoquinone. Reaction R13456. No gene is listed for this step.
8. 2-Polyprenyl-3-methyl-6-methoxy-1,4-benzoquinone <=> 2-Polyprenyl-3-methyl-5-hydroxy-6-methoxy-1,4-benzoquinone. 2-Polyprenyl-3-methyl-6-methoxy-1,4-benzoquinone + NADH + Oxygen <=> 2-Polyprenyl-3-methyl-5-hydroxy-6-methoxy-1,4-benzoquinone + NAD+ + H2O (R13408, EC 1.14.13.253). Catalysed by 3-demethoxyubiquinone 3-hydroxylase (NADH): Phum_PHUM477240.
9. 2-Polyprenyl-3-methyl-5-hydroxy-6-methoxy-1,4-benzoquinone <=> Ubiquinone. 2-Polyprenyl-3-methyl-5-hydroxy-6-methoxy-1,4-benzoquinone + S-Adenosyl-L-methionine <=> Ubiquinone + S-Adenosyl-L-homocysteine (R08781, EC 2.1.1.64). Catalysed by polyprenyldihydroxybenzoate methyltransferase / 3-demethylubiquinol 3-O-methyltransferase: Phum_PHUM106910.

Reaction sequence 18:
1. Acetyl-CoA <=> Acetoacetyl-CoA. Reaction R00238 (Phum_PHUM080110, Phum_PHUM080120, Phum_PHUM491240, Phum_PHUM043260, Phum_PHUM204290), as in step 28 of reaction sequence 2.
2. Acetoacetyl-CoA + Acetyl-CoA <=> (S)-3-Hydroxy-3-methylglutaryl-CoA. (S)-3-Hydroxy-3-methylglutaryl-CoA + CoA <=> Acetyl-CoA + H2O + Acetoacetyl-CoA (R01978, EC 2.3.3.10). Catalysed by hydroxymethylglutaryl-CoA synthase: Phum_PHUM544670.
3. (S)-3-Hydroxy-3-methylglutaryl-CoA <=> (R)-Mevalonate. (R)-Mevalonate + CoA + 2 NADP+ <=> (S)-3-Hydroxy-3-methylglutaryl-CoA + 2 NADPH + 2 H+ (R02082, EC 1.1.1.34). Catalysed by hydroxymethylglutaryl-CoA reductase (NADPH): Phum_PHUM388720.
4. (R)-Mevalonate <=> (R)-5-Phosphomevalonate. ATP + (R)-Mevalonate <=> ADP + (R)-5-Phosphomevalonate (R02245, EC 2.7.1.36). Catalysed by mevalonate kinase: Phum_PHUM448520.
5. (R)-5-Phosphomevalonate <=> (R)-5-Diphosphomevalonate. ATP + (R)-5-Phosphomevalonate <=> ADP + (R)-5-Diphosphomevalonate (R03245, EC 2.7.4.2). Catalysed by phosphomevalonate kinase: Phum_PHUM349800.
6. (R)-5-Diphosphomevalonate <=> Isopentenyl diphosphate. ATP + (R)-5-Diphosphomevalonate <=> ADP + Orthophosphate + Isopentenyl diphosphate + CO2 (R01121, EC 4.1.1.33). Catalysed by diphosphomevalonate decarboxylase: Phum_PHUM582500.
7. Isopentenyl diphosphate <=> Dimethylallyl diphosphate (R01123, EC 5.3.3.2). Catalysed by isopentenyl-diphosphate Delta-isomerase: Phum_PHUM459520.

Reaction sequence 19:
1. Uracil <=> 5,6-Dihydrouracil. 5,6-Dihydrouracil + NADP+ <=> Uracil + NADPH + H+ (R00978, EC 1.3.1.2). Catalysed by dihydropyrimidine dehydrogenase (NADP+): Phum_PHUM424200.
2. 5,6-Dihydrouracil <=> 3-Ureidopropionate. 5,6-Dihydrouracil + H2O <=> 3-Ureidopropionate (R02269, EC 3.5.2.2). Catalysed by dihydropyrimidinase: Phum_PHUM513380.
3. 3-Ureidopropionate <=> beta-Alanine. 3-Ureidopropionate + H2O <=> beta-Alanine + CO2 + Ammonia (R00905, EC 3.5.1.6). Catalysed by beta-ureidopropionase: Phum_PHUM200820.
4. New starting compound: Thymine <=> (R)-5,6-Dihydrothymine. (R)-5,6-Dihydrothymine + NADP+ <=> Thymine + NADPH + H+ (R01415, EC 1.3.1.2). Catalysed by dihydropyrimidine dehydrogenase (NADP+): Phum_PHUM424200.
5. (R)-5,6-Dihydrothymine <=> (R)-3-Ureidoisobutyrate. (R)-5,6-Dihydrothymine + H2O <=> (R)-3-Ureidoisobutyrate (R03055, EC 3.5.2.2). Catalysed by dihydropyrimidinase: Phum_PHUM513380.
6. (R)-3-Ureidoisobutyrate <=> (R)-3-Amino-2-methylpropanoate. (R)-3-Ureidoisobutyrate + H2O <=> (R)-3-Amino-2-methylpropanoate + CO2 + Ammonia (R04666, EC 3.5.1.6). Catalysed by beta-ureidopropionase: Phum_PHUM200820.

Name of this pathway: Metabolic pathways - Pediculus humanus corporis (human body louse)
KEGG pathway phu01100
